Glutamate metabolism in Achromobacter xylosoxidans
Subsystem of Achromobacter xylosoxidans GCA_001299175.1 (cristalzucsd/Achromobacter_xylosoxidans), a genome-scale metabolic model of Achromobacter xylosoxidans. It holds 6 reactions and 12 genes.
The model file names no subsystems; reactions are grouped by the subsystem or pathway that their identifiers have in BiGG, VMH, KEGG or MetaCyc, so a group may be only a fragment of its pathway.

- H2O + L-Glutamine => Ammonium + L-Glutamate in the periplasm. Glutaminase (EC 6.3.5.2, 4.3.3.6, 6.3.5.5, 1.4.7.1, 6.3.5.4, 3.5.1.2, 6.3.4.2, 1.4.1.13, 3.5.1.38), encoded by (G_CUI90009__46__1 and G_CUI89989__46__1) or G_CUI96793__46__1 or G_CUI64688__46__1 or G_CUI51209__46__1 or G_CUJ16302__46__1 or G_CUJ16320__46__1 or G_CUI85339__46__1.
- L-Glutamine + H2O => Ammonium + L-Glutamate in the cytoplasm. Glutaminase (EC 6.3.5.2, 4.3.3.6, 6.3.5.5, 1.4.7.1, 6.3.5.4, 3.5.1.2, 6.3.4.2, 1.4.1.13, 3.5.1.38), encoded by (G_CUI90009__46__1 and G_CUI89989__46__1) or G_CUI96793__46__1 or G_CUI64688__46__1 or G_CUI51209__46__1 or G_CUJ16302__46__1 or G_CUJ16320__46__1 or G_CUI85339__46__1.
- H+ + L-Glutamate => 4-Aminobutanoate + CO2 in the cytoplasm. Glutamate Decarboxylase (EC 4.1.1.15), encoded by G_CUI66970__46__1.
- Nicotinamide adenine dinucleotide phosphate + L-Glutamate + H2O <=> 2-Oxoglutarate + H+ + Ammonium + Nicotinamide adenine dinucleotide phosphate - reduced in the cytoplasm. Glutamate dehydrogenase (NADP) (EC 1.4.1.13, 1.4.1.3, 1.4.1.4), encoded by G_CUJ51486__46__1 or G_CUI45373__46__1 or (G_CUI90009__46__1 and G_CUI89989__46__1).
- 2-Oxoglutarate + H+ + L-Glutamine + Nicotinamide adenine dinucleotide phosphate - reduced => Nicotinamide adenine dinucleotide phosphate + 2 L-Glutamate in the cytoplasm. Glutamate synthase (NADPH) (EC 1.4.1.13), encoded by G_CUI90009__46__1 and G_CUI89989__46__1.
- Ammonium + ATP + L-Glutamate => H+ + ADP + Phosphate + L-Glutamine in the cytoplasm. Glutamine synthetase (EC 6.3.1.2), encoded by G_CUI41955__46__1.

Genes: G_CUI90009__46__1, G_CUI89989__46__1, G_CUI96793__46__1, G_CUI64688__46__1, G_CUI51209__46__1, G_CUJ16302__46__1, G_CUJ16320__46__1, G_CUI85339__46__1, G_CUI66970__46__1, G_CUJ51486__46__1, G_CUI45373__46__1, G_CUI41955__46__1